Amino Acid Metabolism in an organism or community that the file does not name
Subsystem of lane122s000599_bin.1.p (franciscozorrilla/soil_auxo), a genome-scale metabolic model of an organism or community that the file does not name. It holds 7 reactions and 3 genes.
The model file names no subsystems; reactions are grouped by the subsystem or pathway that their identifiers have in BiGG, VMH, KEGG or MetaCyc, so a group may be only a fragment of its pathway.

reaction | equation | compartment | EC | gene rule | PMID
Aminopeptidase | Gly pro L C7H12N2O3 + H2O => Glycine + H+ + L-Proline | cytosol | - | - | -
Proline oxidase (L-proline, NADP) | NADP+ + L-Proline => 1-Pyrroline-5-carboxylate + 2 H+ + NADPH | cytosol | 1.5.1.2 | NODE_144_length_3050_cov_2_316179_1 | -
3-deoxy-D-arabino-heptulosonate 7-phosphate synthetase | D-Erythrose 4-phosphate + H2O + Phosphoenolpyruvate => 2-Dehydro-3-deoxy-D-arabino-heptonate 7-phosphate + Phosphate | cytosol | - | - | -
Pyridoxal-5-phosphate synthase | Glyceraldehyde 3-phosphate + L-Glutamine + Alpha-D-Ribose 5-phosphate => L-Glutamate + 3 H2O + H+ + Phosphate + Pyridoxal 5'-phosphate | cytosol | - | NODE_43_length_9974_cov_2_815904_3 or (NODE_148_length_2979_cov_1_283253_2 and NODE_43_length_9974_cov_2_815904_3) | -
Phospho-threonine phosphatase | H2O + L-Threonine O-3-phosphate <=> Phosphate + L-Threonine | cytosol | - | - | -
PUTA3 | L-Glutamate 5-semialdehyde + H2O + NAD+ => L-Glutamate + 2 H+ + NADH | cytosol | 1.2.1.88, 1.5.1.12 | NODE_144_length_3050_cov_2_316179_1 | -
Phenylpyruvate oxidation chemical | O2 + Phenylpyruvate => Benzaldehyde + H+ + Oxalate | cytosol | - | - | -

Genes: NODE_43_length_9974_cov_2_815904_3, NODE_148_length_2979_cov_1_283253_2, NODE_144_length_3050_cov_2_316179_1